One subsystem of AGORA2 Staphylococcus aureus LVP5, a genome-scale metabolic model of Staphylococcus aureus LVP5, version 2.01: 17 reactions and 15 genes.

reaction | equation | compartment | EC | gene rule | PMID
ATP phosphoribosyltransferase | ATP + 5-Phospho-alpha-D-ribose 1-diphosphate => Diphosphate + 1-(5-Phosphoribosyl)-ATP | cytosol | 2.4.2.17 | 1278075.4.2213_2.peg | -
phosphoribosyl-ATP pyrophosphatase | H2O + 1-(5-Phosphoribosyl)-ATP => H+ + Diphosphate + 1-(5-Phosphoribosyl)-AMP | cytosol | 3.6.1.31 | 1278075.4.2221_5_4.peg | -
phosphoribosyl-AMP cyclohydrolase | H2O + 1-(5-Phosphoribosyl)-AMP => 1-(5-Phosphoribosyl)-5-[(5-phosphoribosylamino)methylideneamino]imidazole-4-carboxamide | cytosol | 3.5.4.19 | 1278075.4.2221_5_4.peg | -
1-(5-phosphoribosyl)-5-[(5-phosphoribosylamino)methylideneamino)imidazole-4-carboxamide isomerase | 1-(5-Phosphoribosyl)-5-[(5-phosphoribosylamino)methylideneamino]imidazole-4-carboxamide <=> 5-[(5-phospho-1-deoxyribulos-1-ylamino)methylideneamino]-1-(5-phosphoribosyl)imidazole-4-carboxamide | cytosol | 5.3.1.16 | 1278075.4.2219_6.peg | -
Imidazole-glycerol-3-phosphate synthase | L-glutamine + 5-[(5-phospho-1-deoxyribulos-1-ylamino)methylideneamino]-1-(5-phosphoribosyl)imidazole-4-carboxamide => 5-Amino-1-(5-Phospho-D-ribosyl)imidazole-4-carboxamide + D-erythro-1-(Imidazol-4-yl)glycerol 3-phosphate + L-glutamate + H+ | cytosol | 2.4.2.- | 1278075.4.2218_7.peg | -
imidazoleglycerol-phosphate dehydratase | D-erythro-1-(Imidazol-4-yl)glycerol 3-phosphate => H2O + 3-(Imidazol-4-yl)-2-oxopropyl phosphate | cytosol | 4.2.1.19 | 1278075.4.2217_8.peg | -
Histidinol-phosphate aminotransferase (EC 2.6.1.9) | 2-Oxoglutarate + L-Histidinol phosphate <=> L-glutamate + 3-(Imidazol-4-yl)-2-oxopropyl phosphate | cytosol | 2.6.1.9 | 1278075.4.2216_9.peg | -
histidinol-phosphatase | H2O + L-Histidinol phosphate => L-Histidinol + phosphate | cytosol | 3.1.3.15 | - | -
histidinol dehydrogenase | H2O + L-Histidinol + 2 NAD+ => 3 H+ + L-histidine + 2 NADH | cytosol | 1.1.1.23 | 1278075.4.2215_15.peg | -
Histidase | L-histidine => Ammonium + Urocanate | cytosol | 4.3.1.3 | G350_RS0111735 | -
Urocanase | H2O + Urocanate => 4-Imidazolone-5-propanoate | cytosol | 4.2.1.49 | G350_RS0100715 | -
Imidazolonepropionase | 4-Imidazolone-5-propanoate + H2O => N-Formimidoyl-L-glutamate + H+ | cytosol | 3.5.2.7 | G350_RS0100710 | -
formimidoylglutamase | N-Formimidoyl-L-glutamate + H2O + H+ => Formamide + L-glutamate | cytosol | 3.5.3.8 | G350_RS0100730 | -
L-histidinol:NAD+ oxidoreductase | L-Histidinol + NAD+ <=> H+ + L-Histidinal + NADH | cytosol | - | G350_RS0111975 | -
L-histidinal:NAD+ oxidoreductase | H2O + L-Histidinal + NAD+ => 2 H+ + L-histidine + NADH | cytosol | - | G350_RS0111975 | -
Imidazole Acetaldeyde Dehydrogenase | H2O + imidazole-4-acetaldehyde + NAD+ => 2 H+ + imidazol-4-ylacetate + NADH | cytosol | 1.2.1.3 | G350_RS0113625 or G350_RS0112835 | -
iad[c] amidohydrolase | H2O + Indole-3-acetamide => indole-3-acetate + Ammonium | cytosol | 3.5.1.4 | G350_RS0109490 | -

Genes: 1278075.4.2213_2.peg, G350_RS0100730, G350_RS0111735, 1278075.4.2215_15.peg, G350_RS0111975, 1278075.4.2216_9.peg, 1278075.4.2218_7.peg, 1278075.4.2217_8.peg, G350_RS0113625, G350_RS0112835, G350_RS0109490, G350_RS0100710, 1278075.4.2221_5_4.peg, 1278075.4.2219_6.peg, G350_RS0100715

Subsystem: Histidine metabolism